Phenylalanine metabolism in Plesiomonas shigelloides 302-73
Subsystem of AGORA 1.03 Plesiomonas shigelloides 302-73, a genome-scale metabolic model of Plesiomonas shigelloides 302-73. It holds 12 reactions and 17 genes.

1. 3-deoxy-D-arabino-heptulosonate 7-phosphate synthetase (DDPA), EC 2.5.1.54
   D-Erythrose 4-phosphate + H2O + Phosphoenolpyruvate -> 2-Dehydro-3-deoxy-D-arabino-heptonate 7-phosphate + phosphate  (cytosol)
   Genes: unknown genes and (g.31988.CDS.2789 or g.31988.CDS.2163 or g.31988.CDS.831)

2. 3-dehydroquinate synthase (DHQS), EC 4.2.3.4
   2-Dehydro-3-deoxy-D-arabino-heptonate 7-phosphate -> 3-Dehydroquinate + phosphate  (cytosol)
   Genes: g.31988.CDS.1758

3. 3-dehydroquinate dehydratase, irreversible (DHQTi), EC 4.2.1.10
   3-Dehydroquinate -> 3-Dehydroshikimate + H2O  (cytosol)
   Genes: g.31988.CDS.1246

4. shikimate dehydrogenase (SHK3Dr), EC 1.1.1.25, 1.1.1.282
   3-Dehydroshikimate + H+ + NADPH <-> NADP+ + Shikimate  (cytosol)
   Genes: g.31988.CDS.1198

5. shikimate kinase (SHKK), EC 2.7.1.71
   ATP + Shikimate -> ADP + H+ + Shikimate 5-phosphate  (cytosol)
   Genes: 1315976.3.peg.1131

6. 3-phosphoshikimate 1-carboxyvinyltransferase (PSCVT), EC 2.5.1.19
   Phosphoenolpyruvate + Shikimate 5-phosphate <-> 5-O-(1-Carboxyvinyl)-3-phosphoshikimate + phosphate  (cytosol)
   Genes: 1315976.3.peg.2290

7. chorismate synthase (CHORS), EC 4.2.3.5
   5-O-(1-Carboxyvinyl)-3-phosphoshikimate -> chorismate + phosphate  (cytosol)
   Genes: 1315976.3.peg.491

8. chorismate mutase (CHORM), EC 5.4.99.5
   chorismate -> Prephenate  (cytosol)
   Genes: 1315976.3.peg.2595 or 1315976.3.peg.2596

9. L-arogenate:2-oxoglutarate aminotransferase (LARGNAT)
   L-Arogenate + Oxaloacetate <-> L-aspartate(1-) + Prephenate  (cytosol)
   Genes: 1315976.3.peg.154 or 1315976.3.peg.2291 or 1315976.3.peg.2314 or 1315976.3.peg.2439

10. prephenate dehydratase (PPNDH), EC 4.2.1.51, 4.2.1.91
   H+ + Prephenate -> CO2 + H2O + keto-phenylpyruvate  (cytosol)
   Genes: 1315976.3.peg.2595

11. Phenylalanine Transaminase (PHETA1), EC 2.6.1.1, 2.6.1.5, 2.6.1.57
   2-Oxoglutarate + L-phenylalanine <-> L-glutamate(1-) + keto-phenylpyruvate  (cytosol)
   Genes: 1315976.3.peg.2291 or 1315976.3.peg.2439

12. L-Phenylalanine Carboxy-Lyase (PHYCBOXL), EC 4.1.1.28, 4.1.1.53
   H+ + L-phenylalanine -> CO2 + 2-phenylethanaminium  (cytosol)
   Genes: g.31988.CDS.3225 or g.31988.CDS.3157